adenine and adenosine salvage V in an organism or community that the file does not name
Subsystem of output_orthofinder_from_HS (PaulineGHG/aucomana), a genome-scale metabolic model of an organism or community that the file does not name. It holds 3 reactions and 3 genes.

- adenosine + H+ + H2O → inosine + ammonium in the cytosol. adenosine deaminase, encoded by EC042_1791.
- inosine + ATP → H+ + IMP + ADP in the cytosol. inosine kinase, encoded by EC042_0515.
- adenosine + phosphate ⇌ adenine + α-D-ribose-1-phosphate in the cytosol. purine nucleoside phosphorylase, encoded by EC042_4881.

Genes: EC042_1791, EC042_4881, EC042_0515